EMBL GEMs Eubacterium rectale ATCC 33656: Fatty acid activation
Organism: Eubacterium rectale ATCC 33656
3 reactions and 1 gene.
The model file names no subsystems; reactions are grouped by the subsystem or pathway that their identifiers have in BiGG, VMH, KEGG or MetaCyc, so a group may be only a fragment of its pathway.

- ATP + Coenzyme A + Hexadecanoate (n-C16:0) → AMP + Palmitoyl-CoA (n-C16:0CoA) + Diphosphate in the cytosol. Fatty acid  CoA ligase  hexadecanoate (EC 6.2.1.3), encoded by MIO91_RS04695.
- ATP + Coenzyme A + Hexadecenoate (n-C16:1) → AMP + Hexadecenoyl-CoA (n-C16:1CoA) + Diphosphate in the cytosol. Fatty acid  CoA ligase  hexadecenoate, encoded by MIO91_RS04695.
- ATP + Coenzyme A + Octadecenoate (n-C18:1) → AMP + Octadecenoyl-CoA (n-C18:1CoA) + Diphosphate in the cytosol. Fatty acid  CoA ligase  octadecenoate, encoded by MIO91_RS04695.